formaldehyde assimilation II (assimilatory RuMP Cycle) in an organism or community that the file does not name
Subsystem of MGYG000314508.gff (ParkinsonLab/ChickenGIT_modeling), a genome-scale metabolic model of an organism or community that the file does not name. It holds 9 reactions and 1 gene.
The model file names no subsystems; reactions are grouped by the subsystem or pathway that their identifiers have in BiGG, VMH, KEGG or MetaCyc, so a group may be only a fragment of its pathway.

- D-fructose-6-phosphate + Glyceraldehyde3-phosphate <-> D-Xylulose5-phosphate + D-Erythrose4-phosphate in the cytosol. D-Fructose 6-phosphate:D-glyceraldehyde-3-phosphate glycolaldehyde transferase (EC 2.2.1.1), encoded by MGYG000314508_44_2808_874. KEGG R01067; MetaNetX MNXR106812.
- Glyceraldehyde3-phosphate + Sedoheptulose7-phosphate <-> ribose-5-phosphate + D-Xylulose5-phosphate in the cytosol. Sedoheptulose-7-phosphate:D-glyceraldehyde-3-phosphate glycolaldehyde transferase (EC 2.2.1.1), encoded by MGYG000314508_44_2808_874. MetaNetX MNXR107105.
- ribose-5-phosphate + Aminofructose 6-phosphate <-> Sedoheptulose7-phosphate + Iminoerythrose 4-phosphate in the cytosol. sedoheptulose-7-phosphate:D-glyceraldehyde-3-phosphate glycolaldehydetransferase (EC 2.2.1.1), encoded by MGYG000314508_44_2808_874. MetaNetX MNXR110376.
- Sedoheptulose7-phosphate + TPP <-> ribose-5-phosphate + 2-(1,2-Dihydroxyethyl)-TPP in the cytosol. D-Sedoheptulose-7-phosphate:thiamin diphosphate glycolaldehydetransferase (EC 2.2.1.1), encoded by MGYG000314508_44_2808_874. MetaNetX MNXR110600.
- D-Xylulose5-phosphate + TPP <-> Glyceraldehyde3-phosphate + 2-(1,2-Dihydroxyethyl)-TPP in the cytosol. D-xylulose-5-phosphate:thiamin diphosphate glycolaldehydetransferase (EC 2.2.1.1), encoded by MGYG000314508_44_2808_874. KEGG R06861; MetaNetX MNXR110598.
- Glyceraldehyde3-phosphate + Sedoheptulose7-phosphate <-> D-Xylulose5-phosphate + alpha-D-Ribose 5-phosphate in the cytosol. Sedoheptulose-7-phosphate:D-glyceraldehyde-3-phosphate glycolaldehyde transferase (EC 2.2.1.1), encoded by MGYG000314508_44_2808_874.
- Glyceraldehyde3-phosphate + 6-O-phosphonato-beta-D-fructofuranose <-> D-Xylulose5-phosphate + D-Erythrose4-phosphate in the cytosol. beta-D-Fructose 6-phosphate:D-glyceraldehyde-3-phosphate glycolaldehyde transferase (EC 2.2.1.1), encoded by MGYG000314508_44_2808_874.
- Aminofructose 6-phosphate + alpha-D-Ribose 5-phosphate <-> Sedoheptulose7-phosphate + Iminoerythrose 4-phosphate in the cytosol. sedoheptulose-7-phosphate:D-glyceraldehyde-3-phosphate glycolaldehydetransferase (EC 2.2.1.1), encoded by MGYG000314508_44_2808_874.
- Sedoheptulose7-phosphate + TPP <-> 2-(1,2-Dihydroxyethyl)-TPP + alpha-D-Ribose 5-phosphate in the cytosol. D-Sedoheptulose-7-phosphate:thiamin diphosphate glycolaldehydetransferase (EC 2.2.1.1), encoded by MGYG000314508_44_2808_874.